One subsystem of KBase model GCF_000014885.1, a genome-scale metabolic model of Shewanella piezotolerans WP3: 9 reactions and 6 genes.
The model file names no subsystems; reactions are grouped by the subsystem or pathway that their identifiers have in BiGG, VMH, KEGG or MetaCyc, so a group may be only a fragment of its pathway.

1. rxn03012, EC 3.5.99.-
   L-2-Amino-6-oxopimelate -> H2O + H+ + tetrahydrodipicolinate  (cytosol)

2. Succinyl-CoA:2,3,4,5-tetrahydropyridine-2,6-dicarboxylate N-succinyltransferase, EC 2.3.1.117
   H2O + Succinyl-CoA + tetrahydrodipicolinate <-> CoA + N-Succinyl-L-2-amino-6-oxopimelate  (cytosol)
   Genes: SWP_RS15745

3. N-Succinyl-L-2,6-diaminoheptanedioate:2-oxoglutarate amino-transferase, EC 2.6.1.17
   2-Oxoglutarate + N-Succinyl-L-2,6-diaminopimelate <-> L-Glutamate + N-Succinyl-L-2-amino-6-oxopimelate  (cytosol)
   Genes: SWP_RS03295

4. N-Succinyl-LL-2,6-diaminoheptanedioate amidohydrolase, EC 3.5.1.18
   H2O + N-Succinyl-L-2,6-diaminopimelate <-> Succinate + LL-2,6-Diaminopimelate  (cytosol)
   Genes: SWP_RS12160

5. LL-2,6-Diaminoheptanedioate 2-epimerase, EC 5.1.1.7
   LL-2,6-Diaminopimelate <-> meso-2,6-Diaminopimelate  (cytosol)
   Genes: SWP_RS01870

6. UDP-N-acetylmuramoyl-L-alanyl-D-glutamate:(L)-meso-2,6-diaminoheptanedioate gamma-ligase (ADP-forming), EC 6.3.2.13
   ATP + meso-2,6-Diaminopimelate + UDP-N-acetylmuramoyl-L-alanyl-D-glutamate -> ADP + Phosphate + H+ + UDP-N-acetylmuramoyl-L-alanyl-D-gamma-glutamyl-meso-2-6-diaminopimelate  (cytosol)
   Genes: SWP_RS09950

7. UDP-N-acetylmuramoyl-L-alanyl-D-glutamyl-meso-2,6-diaminoheptanedioate:D-alanyl-D-alanine ligase(ADP-forming), EC 6.3.2.10, 6.3.2.15
   ATP + Ala-Ala + UDP-N-acetylmuramoyl-L-alanyl-D-gamma-glutamyl-meso-2-6-diaminopimelate -> ADP + Phosphate + H+ + UDP-N-acetylmuramoyl-L-alanyl-D-glutamyl-6-carboxy-L-lysyl-D-alanyl- D-alanine  (cytosol)

8. meso-2,6-diaminoheptanedioate carboxy-lyase (L-lysine-forming), EC 4.1.1.20
   H+ + meso-2,6-Diaminopimelate -> CO2 + L-Lysine  (cytosol)
   Genes: SWP_RS01865

9. 2,3,4,5-Tetrahydrodipicolinate:NADP+ oxidoreductase, EC 1.3.1.26
   NADPH + H+ + Dihydrodipicolinate -> NADP + tetrahydrodipicolinate  (cytosol)

Subsystem: Lysine biosynthesis